One subsystem of The Consensus Genome-Scale Metabolic Model of Yeast (hongzhonglu/digital_cell_course), a genome-scale metabolic model of Saccharomyces cerevisiae S288C: 10 reactions and 7 genes.

- H+ + indol-3-ylacetaldehyde + NADH → NAD + tryptophol in the cytoplasm. aldehyde dehydrogenase (tryptophol, NAD) (EC 1.1.1.-, 1.1.1.1, 1.1.1.284), encoded by ADH5 or SFA1 or ADH1. PMID 12702265.
- H+ + indol-3-ylacetaldehyde + NADH → NAD + tryptophol in the mitochondrion. aldehyde dehydrogenase (tryptophol, NAD) (EC 1.1.1.1), encoded by ADH4 or ADH3. PMID 12499363.
- formaldehyde + glutathione + NAD → H+ + NADH + S-formylglutathione in the cytoplasm. formaldehyde dehydrogenase (EC 1.1.1.-, 1.1.1.1, 1.1.1.284), encoded by SFA1.
- 3-(4-hydroxyphenyl)pyruvate + L-glutamate ⇌ 2-oxoglutarate + L-tyrosine in the cytoplasm. tyrosine transaminase (EC 2.6.1.39, 2.6.1.57), encoded by ARO8. PMID 9491082, 9491083.
- 3-(4-hydroxyphenyl)pyruvate + L-glutamate → 2-oxoglutarate + L-tyrosine in the peroxisome. tyrosine transaminase (EC 2.6.1.1), encoded by AAT2.
- H2O + O(4)-phospho-L-tyrosine → L-tyrosine + phosphate in the cytoplasm. acid phosphatase / phosphotransferase, no gene assigned. added after the Biolog update (PR #149); rhea:30863;O(4)-phospho-L-tyrosine_P Source
- 3-(4-hydroxyphenyl)pyruvate + oxygen → carbon dioxide + homogentisate in the cytoplasm. 4-Hydroxyphenylpyruvate:oxygen oxidoreductase (hydroxylating,decarboxylating) (EC 1.13.11.27), no gene assigned. added after the Biolog update (PR #149); rhea:16189;L-tyrosine_N Source
- oxygen + homogentisate → H+ + 4-maleylacetoacetate in the cytoplasm. Homogentisate:oxygen 1,2-oxidoreductase (decyclizing) (EC 1.13.11.5), no gene assigned. added after the Biolog update (PR #149); rhea:15449;L-tyrosine_N Source
- 4-maleylacetoacetate → 4-fumarylacetoacetate in the cytoplasm. 4-Maleylacetoacetate cis-trans-isomerase (EC 5.2.1.2), no gene assigned. added after the Biolog update (PR #149); rhea:14817;L-tyrosine_N Source
- H2O + 4-fumarylacetoacetate → fumarate + H+ + acetoacetate in the cytoplasm. 4-fumarylacetoacetate fumarylhydrolase (EC 3.7.1.2), no gene assigned. added after the Biolog update (PR #149); rhea:10244;L-tyrosine_N Source

Genes: ADH5, SFA1, ADH1, ADH4, ADH3, ARO8, AAT2

Subsystem: Tyrosine metabolism